AGORA2 Staphylococcus aureus subsp aureus 21333: Pentose and glucuronate interconversions
Organism: Staphylococcus aureus subsp aureus 21333
3 reactions and 3 genes.

reaction | equation | compartment | EC | gene rule | PMID
L-arabinitol:NADP oxidoreductase | L-arabinitol + NADP+ ⇌ L-arabinose + H+ + NADPH | cytosol | 1.1.1.21 | SA21333_RS14275 or SA21333_RS05750 | -
L-ribulose-5-phosphate 3-epimerase | L-Ribulose 5-phosphate ⇌ L-Xylulose 5-phosphate | cytosol | 5.1.3.22, 5.-.-.- | 904767.3.171_38.peg | -
UDPglucoseNAD+ oxidoreductase | H2O + 2 NAD+ + UDPglucose ⇌ 3 H+ + 2 NADH + UDP-D-glucuronate | cytosol | 1.1.1.22 | - | -

Genes: SA21333_RS14275, SA21333_RS05750, 904767.3.171_38.peg